One subsystem of 2015_01_13_model (marichards/methanococcus), a genome-scale metabolic model of an organism or community that the file does not name: 3 reactions and 8 genes.
The model file names no subsystems; reactions are grouped by the subsystem or pathway that their identifiers have in BiGG, VMH, KEGG or MetaCyc, so a group may be only a fragment of its pathway.

- 16 H2O + 16 ATP + 4 Reducedferredoxin + N2 -> 6 H + 16 Phosphate + 16 ADP + 2 NH3 + 4 Oxidizedferredoxin + H2 in the cytosol. reduced ferredoxin:dinitrogen oxidoreductase (ATP-hydrolysing) (EC 1.18.6.1), encoded by mmp0853 and mmp0856 and mmp0857 and mmp0858 and mmp0859 and mmp0860. KEGG R05185.
- 2 H + Carbamate <-> CO2 + NH3 in the cytosol. carbamate hydro-lyase (EC 4.2.1.104), no gene assigned. KEGG R07316.
- CO2 + H2O -> H + H2CO3 in the cytosol. Carbonic acid hydro-lyase (EC 4.2.1.1), encoded by mmp1299 or mmp0049. KEGG R00132.

Subsystem: Nitrogen metabolism